Tetrahydrobiopterin metabolism in Escherichia coli MP021017 10
Subsystem of AGORA2 Escherichia coli MP021017 10, a genome-scale metabolic model of Escherichia coli MP021017 10, version 2.01. It holds 3 reactions and 2 genes.

reaction | equation | compartment | EC | gene rule | PMID
DHPR: 6, 7-Dihydropteridine Reductase | 6,7-dihydrobiopterin + H+ + NADH → NAD+ + 5,6,7,8-tetrahydrobiopterin | cytosol | 1.5.1.34 | ECMP02101710_RS19300 | -
GTPCI: GTP Cyclohydrolase I | GTP + H2O → 7,8-dihydroneopterin 3-triphosphate(4-) + Formate + H+ | cytosol | 3.5.4.16 | 1116064.3.1116_1.peg | -
r0398: NADPH:6, 7-Dihydropteridine Oxidoreductase Ec:1.5.1.34 | 6,7-dihydrobiopterin + H+ + NADPH → NADP+ + 5,6,7,8-tetrahydrobiopterin | cytosol | - | ECMP02101710_RS19300 | -

Genes: ECMP02101710_RS19300, 1116064.3.1116_1.peg